Lactobacillus reuteri strain KLR4001 (Tjmoutinho/Lactobacillus), a genome-scale metabolic model of Limosilactobacillus reuteri: subsystems with one or two reactions
The model file names no subsystems; reactions are grouped by the subsystem or pathway that their identifiers have in BiGG, VMH, KEGG or MetaCyc, so a group may be only a fragment of its pathway.

- S-Ribosylhomocysteine → Homocysteine + 4-5-dihydroxy-2-3-pentanedione in the cytosol. S-ribosylhomocysteine lyase (EC 4.4.1.21), encoded by 1598_._303_._peg_._789.
Subsystem: S-adenosyl-L-methionine cycle I

- ATP + D-fructose-6-phosphate ⇌ ADP + H+ + D-fructose-1,6-bisphosphate in the cytosol. ATP:D-fructose-6-phosphate 1-phosphotransferase (EC 2.7.1.11), encoded by 1598_._303_._peg_._1863 or 1598_._303_._peg_._1987.
- D-fructose-1,6-bisphosphate ⇌ Glycerone-phosphate + Glyceraldehyde3-phosphate in the cytosol. D-fructose-1,6-bisphosphate D-glyceraldehyde-3-phosphate-lyase (glycerone-phosphate-forming) (EC 4.1.2.13), encoded by 1598_._303_._peg_._1408 or 1598_._303_._peg_._860.
Subsystem: Methane metabolism

- ATP + CoA + Citrate ⇌ ADP + Phosphate + Acetyl-CoA + Oxaloacetate in the cytosol. acetyl-CoA:oxaloacetate C-acetyltransferase [(pro-S)-carboxymethyl-forming, ADP-phosphorylating] (EC 2.3.3.8), encoded by 1598_._303_._peg_._1039.
- L-Malate ⇌ H2O + Fumarate in the cytosol. (S)-malate hydro-lyase (fumarate-forming) (EC 4.2.1.2), encoded by 1598_._303_._peg_._1831.
Subsystem: Citrate cycle (TCA cycle)

- H2O + 2-Hydroxy-6-oxo-octa-2,4-dienoate ⇌ H+ + Propionate + Oxopent-4-enoate in the cytosol. 2-Hydroxy-6-oxo-octa-2,4-dienoate acylhydrolase (EC 3.7.1.-), encoded by 1598_._303_._peg_._1179.
Subsystem: Ethylbenzene degradation

- H2O + PPi → 2 Phosphate + H+ in the cytosol. diphosphate phosphohydrolase (EC 3.6.1.1), encoded by 1598_._303_._peg_._469.
Subsystem: (aminomethyl)phosphonate degradation

- H2O + NAD + D-Erythrose4-phosphate → NADH + 2 H+ + 4-Phosphoerythronate in the cytosol. D-erythrose 4-phosphate:NAD+ oxidoreductase (EC 1.2.1.72), encoded by 1598_._303_._peg_._115 or 1598_._303_._peg_._2182.
- L-Glutamine + Glyceraldehyde3-phosphate + D-Ribulose5-phosphate → 3 H2O + Phosphate + Pyridoxal phosphate + L-Glutamate + H+ in the cytosol. Pyridoxal 5-phosphate synthase, no gene assigned.
Subsystem: Vitamin B6 metabolism

- Indoleglycerol phosphate ⇌ Glyceraldehyde3-phosphate + indol in the cytosol. (1S,2R)-1-C-(indol-3-yl)glycerol 3-phosphate D-glyceraldehyde-3-phosphate-lyase (EC 4.1.2.8, 4.2.1.20), encoded by 1598_._303_._peg_._1165.
- L-Serine + indol → H2O + L-Tryptophan in the cytosol. L-serine hydro-lyase (adding indole; L-tryptophan-forming) (EC 4.2.1.122, 4.2.1.20), encoded by 1598_._303_._peg_._1165.
Subsystem: Phenylalanine, tyrosine and tryptophan biosynthesis

- CTP + Ciliatine ⇌ PPi + H+ + CMPciliatine in the cytosol. CTP:ethanolamine-phosphate cytidylyltransferase (EC 2.7.7.14), encoded by 1598_._303_._peg_._252.
Subsystem: Phosphonate and phosphinate metabolism

- D-Mucic acid → H2O + 5-Dehydro-4-deoxy-D-glucarate in the cytosol. galactarate hydro-lyase (5-dehydro-4-deoxy-D-glucarate-forming) (EC 4.2.1.42), encoded by 1598_._303_._peg_._1774 or 1598_._303_._peg_._2062.
- Phosphate + H+ + GDP-L-galactose ⇌ GDP + L-Galactose 1-phosphate in the cytosol. rxn07493 (EC 2.7.7.-, 2.7.7.69), encoded by 1598_._303_._peg_._487.
Subsystem: Ascorbate and aldarate metabolism

- ATP + Acetate ⇌ ADP + Acetylphosphate in the cytosol. ATP:acetate phosphotransferase (EC 2.7.2.1, 2.7.2.15), encoded by 1598_._303_._peg_._1196 or 1598_._303_._peg_._279.
- Phosphate + Acetyl-CoA ⇌ CoA + Acetylphosphate in the cytosol. acetyl-CoA:phosphate acetyltransferase (EC 2.3.1.8), encoded by 1598_._303_._peg_._2194.
Subsystem: Taurine and hypotaurine metabolism

- H2O + NAD + beta-Alanopine ⇌ NADH + Pyruvate + H+ + beta-Alanine in the cytosol. N-(D-1-carboxyethyl)-beta-alanine:NAD+ oxidoreductase (beta-alanine-forming) (EC 1.5.1.26), encoded by 1598_._303_._peg_._484.
Subsystem: pyruvate fermentation to opines

- H2O + 2 H+ + Citrulline ⇌ CO2 + NH3 + Ornithine in the cytosol. L-Citrulline N5-carbamoyldihydrolase (EC 3.5.1.20), encoded by 1598_._303_._peg_._582.
Subsystem: L-proline biosynthesis II (from arginine)

- S-Adenosyl-L-methionine + Cycloartenol ⇌ S-Adenosyl-homocysteine + H+ + 24-Methylenecycloartanol in the cytosol. rxn07312 (EC 2.1.1.41), encoded by 1598_._303_._peg_._485.
- S-Adenosyl-L-methionine + Zymosterol ⇌ S-Adenosyl-homocysteine + H+ + Fecosterol in the cytosol. S-Adenosyl-L-methionine:zymosterol C-methyltransferase (EC 2.1.1.41), encoded by 1598_._303_._peg_._485.
Subsystem: Steroid biosynthesis

- 2 Sucrose ⇌ D-Glucose + 1F-beta-D-Fructosylsucrose in the cytosol. sucrose:sucrose 1'-beta-D-fructosyltransferase (EC 2.4.1.99), encoded by 1598_._303_._peg_._2046 or 1598_._303_._peg_._30.
Subsystem: fructan biosynthesis

- Glycerol [cytosol] ⇌ Glycerol [extracellular]. glycerol transport in/out via diffusion reversible, encoded by 1598_._303_._peg_._1215.
Subsystem: glycerol degradation I

- ATP + Dephospho-CoA ⇌ Adenine + 2'-(5''-triphosphoribosyl)-3'-dephospho-CoA in the cytosol. ATP:3'-dephospho-CoA 5-triphosphoribosyltransferase (EC 2.4.2.52, 2.7.8.25), encoded by 1598_._303_._peg_._760.
Subsystem: citrate lyase activation

- L-Arginine + Glyceraldehyde3-phosphate ⇌ Phosphate + H+ + L-N2-(2-Carboxyethyl)arginine in the cytosol. rxn03762 (EC 2.5.1.66), encoded by 1598_._303_._peg_._746 or 1598_._303_._peg_._867.
Subsystem: Clavulanic acid biosynthesis

- Sedoheptulose 1,7-bisphosphate ⇌ Glycerone-phosphate + D-Erythrose4-phosphate in the cytosol. Sedoheptulose 1,7-bisphosphate D-glyceraldehyde-3-phosphate-lyase (EC 4.1.2.-, 4.1.2.13), encoded by 1598_._303_._peg_._1408 or 1598_._303_._peg_._860.
- Phosphate + D-fructose-6-phosphate → H2O + Acetylphosphate + D-Erythrose4-phosphate in the cytosol. D-fructose-6-phosphate D-erythrose-4-phosphate-lyase (adding phosphate; acetyl-phosphate-forming) (EC 4.1.2.22), encoded by 1598_._303_._peg_._1145.
Subsystem: Carbon fixation in photosynthetic organisms

- H2O + Benzamide → NH3 + Benzoate in the cytosol. Acylamide aminohydrolase (EC 3.5.1.4), encoded by 1598_._303_._peg_._1817.
- H2O + Dihydrophloroglucinol ⇌ H+ + 3-Hydroxy-5-oxohexanoate in the cytosol. rxn07622 (EC 3.7.1.-), encoded by 1598_._303_._peg_._1179.
Subsystem: Aminobenzoate degradation

- NADP + 3-Hydroxybutanoyl-CoA ⇌ NADPH + 2 H+ + Acetoacetyl-CoA in the cytosol. (S)-3-Hydroxybutanoyl-CoA:NADP+ oxidoreductase (EC 1.1.1.157, 1.1.1.36), encoded by 1598_._303_._peg_._335.
Subsystem: acetyl-CoA fermentation to butanoate II

- H2O + Acetyl-CoA + Acetoacetyl-CoA → CoA + H+ + HMG-CoA in the cytosol. acetyl-CoA:acetoacetyl-CoA C-acetyltransferase (thioester-hydrolysing, carboxymethyl-forming) (EC 2.3.3.10, 4.1.3.5), encoded by 1598_._303_._peg_._1434.
Subsystem: Synthesis and degradation of ketone bodies

- D-Glucose [extracellular] + H+ [extracellular] ⇌ D-Glucose [cytosol] + H+ [cytosol]. D-glucose transport in via proton symport, encoded by 1598_._303_._peg_._2202.
Subsystem: 1,3-propanediol biosynthesis (engineered)

- CMP + 2 H+ + Plasmenylethanolamine ⇌ CDPethanolamine + 1-Alkenyl-2-acylglycerol in the cytosol. rxn07261 (EC 2.7.8.1), encoded by 1598_._303_._peg_._683.
- CDPethanolamine + 1-Alkyl-2-acylglycerol ⇌ CMP + 2 H+ + 1-Alkyl-2-acylglycerophosphoethanolamine in the cytosol. CDPethanolamine:1-alkyl-2-acylglycerol ethanolaminephosphotransferase (EC 2.7.8.1), encoded by 1598_._303_._peg_._683.
Subsystem: Ether lipid metabolism

- ATP + Lipoate ⇌ PPi + Lipoyl-AMP in the cytosol. ATP:lipoate adenylyltransferase (EC 2.7.7.63), encoded by 1598_._303_._peg_._1391.
Subsystem: Lipoic acid metabolism

- S-Adenosyl-L-methionine + Tyramine ⇌ S-Adenosyl-homocysteine + H+ + N-Methyltyramine in the cytosol. S-Adenosyl-L-methionine:tyramine N-methyltransferase (EC 2.1.1.27), encoded by 1598_._303_._peg_._1182.
- NAD + 3,4-Dihydroxyphenylethyleneglycol ⇌ NADH + H+ + 3,4-Dihydroxymandelaldehyde in the cytosol. 3,4-Dihydroxyphenylethyleneglycol:NAD+ oxidoreductase (EC 1.1.1.1), encoded by 1598_._303_._peg_._1827 or 1598_._303_._peg_._1866 or 1598_._303_._peg_._2015.
Subsystem: Tyrosine metabolism

- UDP-galactose + Undecaprenylphosphate ⇌ UMP + alpha-D-Galactosyl-diphosphoundecaprenol in the cytosol. UDP galactose:undecaprenyl-phosphate galactose phosphotransferase (EC 2.7.8.6), encoded by 1598_._303_._peg_._637.
Subsystem: succinoglycan biosynthesis

- H2O + 6-Oxo-2-hydroxy-7-(4'-chlorophenyl)-3,8,8-trichloroocta-2E,4E,7E- trienoate ⇌ H+ + 2-(4'-Chlorophenyl)-3,3-dichloropropenoate + 2-Hydroxy-3-chloropenta-2,4-dienoate in the cytosol. rxn06905 (EC 3.7.1.-), encoded by 1598_._303_._peg_._1179.
Subsystem: DDT degradation

- H2O + GTP → Formate + H+ + 7,8-Dihydroneopterin 3'-triphosphate in the cytosol. GTP 7,8-8,9-dihydrolase (EC 3.5.4.16), encoded by 1598_._303_._peg_._1977.
- 1-4-Dihydroxy-2-naphthoate + Farnesylfarnesylgeraniol → CO2 + PPi + 2-Demethylmenaquinol 8 in the cytosol. 1,4-dihydroxy-2-naphthoate octaprenyltransferase (EC 2.5.1.74), no gene assigned.
Subsystem: superpathway of chorismate metabolism

- NAD + trans-3-Chloro-2-propene-1-ol ⇌ NADH + H+ + 3-Chloroallyl aldehyde in the cytosol. trans-3-Chloro-2-propene-1-ol:NAD+ oxidoreductase (EC 1.1.1.1), encoded by 1598_._303_._peg_._1827 or 1598_._303_._peg_._1866 or 1598_._303_._peg_._2015.
- NAD + cis-3-Chloro-2-propene-1-ol ⇌ NADH + H+ + cis-3-Chloroallyl aldehyde in the cytosol. cis-3-Chloro-2-propene-1-ol:NAD+ oxidoreductase (EC 1.1.1.1), encoded by 1598_._303_._peg_._1827 or 1598_._303_._peg_._1866 or 1598_._303_._peg_._2015.
Subsystem: Chloroalkane and chloroalkene degradation

- S-Adenosyl-L-methionine + Apigenin ⇌ S-Adenosyl-homocysteine + H+ + Acacetin in the cytosol. S-Adenosyl-L-methionine:5,7,4'-trihydroxyflavone 4'-O-methyltransferase (EC 2.1.1.75), encoded by 1598_._303_._peg_._434.
Subsystem: Flavone and flavonol biosynthesis

- ATP + CoA + Oxalate ⇌ PPi + AMP + Oxalyl-CoA in the cytosol. Oxalate:CoA ligase (AMP-forming) (EC 6.2.1.8), encoded by 1598_._303_._peg_._1185.
- NAD + Glycine + Tetrahydrofolate ⇌ NADH + CO2 + NH3 + 5-10-Methylenetetrahydrofolate in the cytosol. glycine synthase (EC 1.4.4.2, 1.8.1.4, 2.1.2.10), encoded by 1598_._303_._peg_._420.
Subsystem: Glyoxylate and dicarboxylate metabolism

- Isopentenyldiphosphate + Farnesyldiphosphate → PPi + H+ + trans,trans,cis-Geranylgeranyl diphosphate in the cytosol. Farnesyl diphosphate:Isopentenyl diphosphate farnesyl cistransferase (EC 2.5.1.-), encoded by 1598_._303_._peg_._1422.
Subsystem: rubber biosynthesis

- beta-Alanyl-CoA ⇌ NH3 + Acrylyl-CoA in the cytosol. beta-alanyl-CoA ammonia-lyase (acryloyl-CoA-forming) (EC 4.3.1.6), encoded by 1598_._303_._peg_._580.
Subsystem: beta-Alanine metabolism

- H2O + NADP + Nitrite ⇌ NADPH + H+ + Nitrate in the cytosol. nitrite:NADP+ oxidoreductase (EC 1.7.1.2, 1.7.1.3), encoded by 1598_._303_._peg_._820.
Subsystem: Nitrogen metabolism

- DMAPP + Leachianone G ⇌ PPi + H+ + Sophoraflavanone G in the cytosol. dimethylallyl-diphosphate:leachianone-G 2''-dimethylallyltransferase (EC 2.5.1.71), encoded by 1598_._303_._peg_._1634.
Subsystem: sophoraflavanone G biosynthesis

- NAD + 6-Phospho-D-gluconate ⇌ NADH + CO2 + D-Ribulose5-phosphate in the cytosol. rxn11040 (EC 1.1.1.343, 1.1.1.44), encoded by 1598_._303_._peg_._1229.
Subsystem: heterolactic fermentation

- ADP [cytosol] + Phosphate [cytosol] + 4 H+ [extracellular] ⇌ H2O [cytosol] + ATP [cytosol] + 3 H+ [cytosol]. F(1)-ATPase (EC 3.6.3.14, 7.1.2.2), encoded by 1598_._303_._peg_._749 and 1598_._303_._peg_._750 and 1598_._303_._peg_._751 and 1598_._303_._peg_._752.
Subsystem: ATP biosynthesis

- S-Adenosyl-L-methionine + UroporphyrinogenIII ⇌ S-Adenosyl-homocysteine + H+ + Precorrin 1 in the cytosol. S-adenosyl-L-methionine:uroporphyrinogen-III C-methyltransferase (EC 2.1.1.107), encoded by 1598_._303_._peg_._1176.
- S-Adenosyl-L-methionine + Precorrin 1 ⇌ S-Adenosyl-homocysteine + Precorrin 2 in the cytosol. S-adenosyl-L-methionine:precorrin-1 C-methyltransferase (EC 2.1.1.107), encoded by 1598_._303_._peg_._1176.
Subsystem: adenosylcobalamin biosynthesis II (aerobic)

- L-Alanine ⇌ D-Alanine in the cytosol. alanine racemase (EC 5.1.1.1), encoded by 1598_._303_._peg_._843 or 1598_._303_._peg_._28.
- ATP + 2 D-Alanine → ADP + Phosphate + H+ + Ala-Ala in the cytosol. D-AlanineD-Alanine ligase (ADP-forming) (EC 6.3.2.4), no gene assigned.
Subsystem: D-Alanine metabolism

- H2O + 2-Hydroxy-6-oxo-(2'-aminophenyl)-hexa-2,4-dienoate ⇌ H+ + Anthranilate + Oxopent-4-enoate in the cytosol. 2-Hydroxy-6-oxo-(2'-aminophenyl)-hexa-2,4-dienoate benzoylhydrolase (EC 3.7.1.-, 3.7.1.13), encoded by 1598_._303_._peg_._1179.
Subsystem: Dioxin degradation

- CTP + KDO → PPi + H+ + CMP-KDO in the cytosol. CTP:3-deoxy-D-manno-octulosonate cytidylyltransferase (EC 2.7.7.38), encoded by 1598_._303_._peg_._1421.
Subsystem: Lipopolysaccharide biosynthesis

- D-Lactate + Ubiquinone-8 → Pyruvate + Ubiquinol-8 in the cytosol. D-lactate dehydrogenase (EC 1.1.-.-, 1.1.2.4, 1.1.5.-), encoded by 1598_._303_._peg_._1153 or 1598_._303_._peg_._1427 or 1598_._303_._peg_._793 or 1598_._303_._peg_._97.
Subsystem: superpathway of methylglyoxal degradation

- NADH + H+ + Ubiquinone-8 → NAD + Ubiquinol-8 in the cytosol. dihydronicotinamide adenine dinucleotide-coenzyme Q reductase (EC 1.6.5.2, 1.6.5.3, 1.6.5.9), encoded by 1598_._303_._peg_._457.
Subsystem: aerobic respiration I (cytochrome c)

- H2O + 2'-Hydroxybiphenyl-2-sulfinate ⇌ Sulfite + 2-Biphenylol in the cytosol. 2'-hydroxybiphenyl-2-sulfinate sulfohydrolase (EC 3.13.1.3), encoded by 1598_._303_._peg_._1402.
Subsystem: dibenzothiophene desulfurization

- NAD + (Hydroxymethylphenyl)succinyl-CoA ⇌ NADH + H+ + Benzoylsuccinyl-CoA in the cytosol. (3S)-3-Hydroxyacyl-CoA:NAD+ oxidoreductase (EC 1.1.1.35), encoded by 1598_._303_._peg_._335.
Subsystem: Toluene degradation

- Violaxanthin ⇌ Neoxanthin in the cytosol. violaxanthin-neoxanthin isomerase (epoxide-opening) (EC 5.3.99.9), encoded by 1598_._303_._peg_._37 or 1598_._303_._peg_._417.
- 9'-cis-Neoxanthin ⇌ 9-cis-Violaxanthin in the cytosol. violaxanthin-neoxanthin isomerase (epoxide-opening) (EC 5.3.99.9), encoded by 1598_._303_._peg_._37 or 1598_._303_._peg_._417.
Subsystem: Carotenoid biosynthesis

- (Z)-Phenylacetaldehyde oxime ⇌ H2O + Benzyl cyanide in the cytosol. (Z)-phenylacetaldehyde-oxime hydro-lyase (EC 4.99.1.7), encoded by 1598_._303_._peg_._843.
Subsystem: Cyanoamino acid metabolism

- NADH + H+ + Chloral hydrate ⇌ H2O + NAD + Trichloroethanol in the cytosol. Trichloroethanol:NAD+ oxidoreductase (EC 1.1.1.1), encoded by 1598_._303_._peg_._1827 or 1598_._303_._peg_._1866 or 1598_._303_._peg_._2015.
Subsystem: Metabolism of xenobiotics by cytochrome P450

- CMP-N-acetylneuraminate + GM3 ⇌ CMP + H+ + GD3 in the cytosol. CMP-N-acetylneuraminate:alpha-N-acetylneuraminyl-2,3-beta-D-galactoside alpha-2,8-N-acetylneuraminyltransferase (EC 2.4.99.8), encoded by 1598_._303_._peg_._2091.
Subsystem: Glycosphingolipid biosynthesis - ganglio series

- Homocysteine + S-Methyl-L-methionine ⇌ 2 L-Methionine + H+ in the cytosol. S-methylmethionine homocysteine transmethylase (EC 2.1.1.10), encoded by 1598_._303_._peg_._652.
Subsystem: L-methionine salvage from L-homocysteine

- ATP + DMAPP ⇌ PPi + H+ + Isopentenyl-ATP in the cytosol. 2-Isopentenyl-diphosphate:ATP delta2-isopentenyltransferase (EC 2.5.1.-, 2.5.1.112), encoded by 1598_._303_._peg_._1974.
- ADP + DMAPP ⇌ PPi + H+ + Isopentenyl-ADP in the cytosol. 2-Isopentenyl-diphosphate:ADP delta2-isopentenyltransferase (EC 2.5.1.-, 2.5.1.112), encoded by 1598_._303_._peg_._1974.
Subsystem: Zeatin biosynthesis

- NADPH + H+ + N2-Acetyl-L-aminoadipyl-delta-phosphate → NADP + Phosphate + N2-Acetyl-L-aminoadipate semialdehyde in the cytosol. rxn04658 (EC 1.2.1.-), encoded by 1598_._303_._peg_._1552.
Subsystem: L-lysine biosynthesis V

- PRPP + 5-FU ⇌ PPi + 5-Fluorouridine monophosphate in the cytosol. 5-fluorouridine monophosphate:diphosphate phospho-alpha-D-ribosyl-transferase (EC 2.4.2.10), encoded by 1598_._303_._peg_._422.
- H2O + H+ + 5'-Deoxy-5-fluorocytidine ⇌ NH3 + Doxifluridine in the cytosol. 5'-deoxy-5-fluorocytidine aminohydrolase (EC 3.5.4.5), encoded by 1598_._303_._peg_._2088.
Subsystem: Drug metabolism - other enzymes

- H2O + Acrylamide → NH3 + Acrylate in the cytosol. AMID5 (EC 3.5.1.4), encoded by 1598_._303_._peg_._1817.
Subsystem: Styrene degradation

- CO2 + 2-Oxobutyrate ⇌ H+ + Methyloxaloacetate in the cytosol. methyloxaloacetate carboxy-lyase (2-oxobutanoate-forming) (EC 4.1.1.3), encoded by 1598_._303_._peg_._1674.
Subsystem: C5-Branched dibasic acid metabolism

- ATP + Sedoheptulose7-phosphate ⇌ ADP + H+ + Sedoheptulose 1,7-bisphosphate in the cytosol. ATP:Sedoheptulose 7-phosphate 1-phosphotransferase (EC 2.7.1.11), encoded by 1598_._303_._peg_._1863 or 1598_._303_._peg_._1987.
Subsystem: sedoheptulose bisphosphate bypass

- NADP + D-glucose-6-phosphate ⇌ NADPH + H+ + 6-phospho-D-glucono-1-5-lactone in the cytosol. D-glucose-6-phosphate:NADP+ 1-oxidoreductase (EC 1.1.1.363, 1.1.1.49), encoded by 1598_._303_._peg_._1228.
Subsystem: pentose phosphate pathway (oxidative branch) I

- 3 S-Adenosyl-L-methionine ⇌ 4 H+ + 3 5-Methylthioadenosine + Nicotianamine in the cytosol. S-adenosyl-L-methionine:S-adenosyl-L-methionine 3-amino-3-carboxypropyltransferase (EC 2.5.1.43), encoded by 1598_._303_._peg_._204.
Subsystem: 2'-deoxymugineic acid phytosiderophore biosynthesis

- D-Arabinonate ⇌ H2O + 2-Dehydro-3-deoxy-D-xylonate in the cytosol. D-Arabinonate hydro-lyase (EC 4.2.1.5), encoded by 1598_._303_._peg_._1102.
Subsystem: superpathway of pentose and pentitol degradation

- UDP-N-acetylglucosamine + Undecaprenylphosphate → UMP + Undecaprenyl diphospho N-acetyl-glucosamine in the cytosol. UDP-N-acetyl-D-glucosamine:undecaprenyl-phosphate N-acetyl-D-glucosamine phosphotransferase (EC 2.7.8.33), no gene assigned.
Subsystem: enterobacterial common antigen biosynthesis

- UDP-N-acetyl-D-mannosamine + Undecaprenyl diphospho N-acetyl-glucosamine → UDP + N-Acetyl-beta-D-mannosaminyl-1,4-N-acetyl-D- glucosaminyldiphosphoundecaprenol in the cytosol. UDP-N-acetyl-D-mannosamine:N-acetyl-beta-D-glucosaminyldiphosphoundecaprenol beta-1,4-N-acetylmannosaminyltransferase (EC 2.4.1.187), no gene assigned.
Subsystem: poly(ribitol phosphate) wall teichoic acid biosynthesis I (B. subtilis)

- NAD + CoA + 3MOP → NADH + CO2 + 2-Methylbutyryl-CoA in the cytosol. (S)-3-methyl-2-oxopentanoate:NAD+ 2-oxidoreductase (CoA-methylbutanoylating) (EC 1.2.1.-, 1.2.1.25), no gene assigned.
Subsystem: L-isoleucine degradation I